One subsystem of Lactobacillus plantarum strain P86 (Tjmoutinho/Lactobacillus), a genome-scale metabolic model of Lactiplantibacillus plantarum: 3 reactions and 3 genes.
The model file names no subsystems; reactions are grouped by the subsystem or pathway that their identifiers have in BiGG, VMH, KEGG or MetaCyc, so a group may be only a fragment of its pathway.

reaction | equation | compartment | EC | gene rule | PMID
glutamate racemase | L-Glutamate <-> D-Glutamate | cytosol | 5.1.1.3 | 1590_._333_._peg_._1631 or 1590_._333_._peg_._2986 | -
UDP-N-acetylmuramoyl-L-alanine:D-glutamate ligase(ADP-forming) | ATP + D-Glutamate + UDP-N-acetylmuramoyl-L-alanine -> ADP + Phosphate + H+ + UDP-N-acetylmuramoyl-L-alanyl-D-glutamate | cytosol | 6.3.2.9 | 1590_._333_._peg_._2640 | -
UDP-N-acetylmuramate:L-alanine ligase (ADP-forming) | ATP + L-Alanine + UDP-MurNAc -> ADP + Phosphate + H+ + UDP-N-acetylmuramoyl-L-alanine | cytosol | 6.3.2.8 | - | -

Genes: 1590_._333_._peg_._2640, 1590_._333_._peg_._1631, 1590_._333_._peg_._2986

Subsystem: D-Glutamine and D-glutamate metabolism